One subsystem of BiGGr 562_12827, a genome-scale metabolic model of Escherichia coli (genome 562.12827): 39 reactions and 21 genes.
The model file names no subsystems; reactions are grouped by the subsystem or pathway that their identifiers have in BiGG, VMH, KEGG or MetaCyc, so a group may be only a fragment of its pathway.

1. Guanine transport via diffusion (extracellular to periplasm)
   guanine [extracellular space] <=> guanine [periplasm]
   Genes: PFIMIHLI_00326

2. inosine transport via diffusion (extracellular to periplasm)
   inosine [extracellular space] <=> inosine [periplasm]
   Genes: PFIMIHLI_00326

3. maltoseMaltotriose transport via diffusion (extracellular to periplasm) irreversible
   maltose [extracellular space] => maltose [periplasm]
   Genes: PFIMIHLI_03997

4. deoxyuridine transport via diffusion (extracellular to periplasm)
   2'-deoxyuridine [extracellular space] <=> 2'-deoxyuridine [periplasm]
   Genes: PFIMIHLI_00326

5. aerobactin secretion (to extracellular)
   aerobactinate(3-) [periplasm] + hydron [periplasm] => aerobactinate(3-) [extracellular space] + hydron [cytosol]

6. uridine transport via diffusion (extracellular to periplasm)
   uridine [extracellular space] <=> uridine [periplasm]
   Genes: PFIMIHLI_00326

7. protoheme transport irreversible out via diffusion (periplasm to extracellular)
   ferroheme b(2-) [periplasm] => ferroheme b(2-) [extracellular space]

8. Fatty acid (dodecanoate) transport via facilitated irreversible diffusion (extracellular to periplasm)
   dodecanoate [extracellular space] => dodecanoate [periplasm]
   Genes: PFIMIHLI_02314

9. Tetradecanoate transport via facilitated irreversible diffusion (extracellular to periplasm)
   tetradecanoate [extracellular space] => tetradecanoate [periplasm]
   Genes: PFIMIHLI_02314

10. Hexadecanoate transport via facilitated irreversible diffusion (extracellular to periplasm)
   hexadecanoate [extracellular space] => hexadecanoate [periplasm]
   Genes: PFIMIHLI_02314

11. Octadecanoate transport via facilitated irreversible diffusion (extracellular to periplasm)
   octadecanoate [extracellular space] => octadecanoate [periplasm]
   Genes: PFIMIHLI_02314

12. Octadecenoate (n-C18:1) transport via facilitated irreversible diffusion (extracellular to periplasm)
   oleate [extracellular space] => oleate [periplasm]
   Genes: PFIMIHLI_02314

13. adenosine transport via diffusion (extracellular to periplasm)
   adenosine [extracellular space] <=> adenosine [periplasm]
   Genes: PFIMIHLI_00326

14. deoxyadenosine transport via diffusion (extracellular to periplasm)
   2'-deoxyadenosine [extracellular space] <=> 2'-deoxyadenosine [periplasm]
   Genes: PFIMIHLI_00326

15. deoxycytidine transport via diffusion (extracellular to periplasm)
   2'-deoxycytidine [extracellular space] <=> 2'-deoxycytidine [periplasm]
   Genes: PFIMIHLI_00326

16. N-acetylneuraminate transport via diffusion (extracellular to periplasm)
   N-acetyl-beta-neuraminate [extracellular space] <=> N-acetyl-beta-neuraminate [periplasm]
   Genes: PFIMIHLI_04284 or PFIMIHLI_00828 or PFIMIHLI_02182

17. copper transport out via proton antiport
   copper(1+) [cytosol] + hydron [extracellular space] => copper(1+) [extracellular space] + hydron [cytosol]
   Genes: PFIMIHLI_00469 and PFIMIHLI_00471 and PFIMIHLI_00470 and PFIMIHLI_00472

18. Tetradecenoate transport via facilitated irreversible diffusion (extracellular to periplasm)
   myristoleate [extracellular space] => myristoleate [periplasm]
   Genes: PFIMIHLI_02314

19. Hexadecenoate transport via facilitated irreversible diffusion (extracellular to periplasm)
   palmitoleate [extracellular space] => palmitoleate [periplasm]
   Genes: PFIMIHLI_02314

20. myo-inositol phosphate transport via diffusion (extracellular to periplasm)
   myo-inositol hexakisphosphate(12-) [extracellular space] => myo-inositol hexakisphosphate(12-) [periplasm]

21. Chloramphenicol transport via TolC system
   chloramphenicol [periplasm] + hydron [periplasm] => chloramphenicol [extracellular space] + hydron [cytosol]
   Genes: (PFIMIHLI_00377 and PFIMIHLI_02990 and PFIMIHLI_02432) or (PFIMIHLI_00377 and PFIMIHLI_02990 and PFIMIHLI_00376)

22. Minocycline transport via TolC system
   hydron [periplasm] + minocycline zwitterion [periplasm] => hydron [cytosol] + minocycline zwitterion [extracellular space]
   Genes: (PFIMIHLI_00377 and PFIMIHLI_02990 and PFIMIHLI_02432) or (PFIMIHLI_00377 and PFIMIHLI_02990 and PFIMIHLI_00376)

23. Doxorubicin transport via TolC system
   doxorubicin [periplasm] + hydron [periplasm] => doxorubicin [extracellular space] + hydron [cytosol]
   Genes: (PFIMIHLI_00377 and PFIMIHLI_02990 and PFIMIHLI_00376) or (PFIMIHLI_00377 and PFIMIHLI_02990 and PFIMIHLI_02432)

24. Tetracycline transport via TolC system
   hydron [periplasm] + tetracycline zwitterion [periplasm] => hydron [cytosol] + tetracycline zwitterion [extracellular space]
   Genes: (PFIMIHLI_00377 and PFIMIHLI_02990 and PFIMIHLI_02432) or (PFIMIHLI_00377 and PFIMIHLI_02990 and PFIMIHLI_00376)

25. Methane Transport(extracellular via diffusion)
   methane [extracellular space] <=> methane [periplasm]

26. 2,3-dihydroxypropane 1-sulfonate transport via diffusion
   3-sulfopropanediol(1-) [extracellular space] <=> 3-sulfopropanediol(1-) [periplasm]
   Genes: PFIMIHLI_03833

27. 2-Deoxy-D-glucose transport via diffusion (extracellular)
   2-deoxy-D-glucopyranose [extracellular space] <=> 2-deoxy-D-glucopyranose [periplasm]
   Genes: PFIMIHLI_01341 or PFIMIHLI_00242 or PFIMIHLI_02182 or PFIMIHLI_00828

28. sulphoquinovose transport via diffusion
   6-sulfo-alpha-D-quinovose(1-) [extracellular space] <=> 6-sulfo-alpha-D-quinovose(1-) [periplasm]
   Genes: PFIMIHLI_03833

29. Cob(1)alamin transport via ton system (extermal)
   cob(I)alamin(1-) [extracellular space] + hydron [periplasm] => cob(I)alamin(1-) [periplasm] + hydron [cytosol]
   Genes: PFIMIHLI_01214 and PFIMIHLI_02962 and PFIMIHLI_02963 and PFIMIHLI_03926

30. Cobinamide transport via ton system (extermal)
   cobinamide [extracellular space] + hydron [periplasm] => cobinamide [periplasm] + hydron [cytosol]
   Genes: PFIMIHLI_01214 and PFIMIHLI_02962 and PFIMIHLI_02963 and PFIMIHLI_03926

31. Ai2 transport, outer membrane
   (2R,4S)-2-methyltetrahydrofuran-2,3,3,4-tetrol [extracellular space] <=> (2R,4S)-2-methyltetrahydrofuran-2,3,3,4-tetrol [periplasm]
   Genes: PFIMIHLI_02182 or PFIMIHLI_00828 or PFIMIHLI_00242 or PFIMIHLI_01341

32. cesium transport via diffusion
   caesium(1+) [extracellular space] <=> caesium(1+) [periplasm]
   Genes: PFIMIHLI_00828 or PFIMIHLI_02182 or PFIMIHLI_00242 or PFIMIHLI_01341

33. Adenosylcobalimin transport via ton system (extermal)
   cobamamide [extracellular space] + hydron [periplasm] => cobamamide [periplasm] + hydron [cytosol]
   Genes: PFIMIHLI_01214 and PFIMIHLI_02962 and PFIMIHLI_02963 and PFIMIHLI_03926

34. methylphosphonic acid transport via diffusion (extracellular to periplasm)
   methylphosphonate(1-) [extracellular space] <=> methylphosphonate(1-) [periplasm]
   Genes: PFIMIHLI_00828 or PFIMIHLI_00242 or PFIMIHLI_02182 or PFIMIHLI_01341

35. p-aminobenzoyl glutamate transport via diffusion (extracellular to periplasm)
   N-(4-aminobenzoyl)-L-glutamate [extracellular space] <=> N-(4-aminobenzoyl)-L-glutamate [periplasm]
   Genes: PFIMIHLI_00242 or PFIMIHLI_01341 or PFIMIHLI_02182 or PFIMIHLI_00828

36. Novobiocin transport via TolC system
   hydron [periplasm] + novobiocin [periplasm] => hydron [cytosol] + novobiocin [extracellular space]
   Genes: (PFIMIHLI_00377 and PFIMIHLI_02990 and PFIMIHLI_02432) or (PFIMIHLI_00377 and PFIMIHLI_02990 and PFIMIHLI_00376)

37. Novobiocin transport via diffusion (extracellular to periplasm)
   novobiocin [extracellular space] <=> novobiocin [periplasm]
   Genes: none (spontaneous)

38. Rifampin transport via TolC system
   hydron [periplasm] + rifampicin [periplasm] => hydron [cytosol] + rifampicin [extracellular space]
   Genes: (PFIMIHLI_00377 and PFIMIHLI_02990 and PFIMIHLI_00376) or (PFIMIHLI_00377 and PFIMIHLI_02990 and PFIMIHLI_02432)

39. Rifampin transport via diffusion (extracellular to periplasm)
   rifampicin [extracellular space] <=> rifampicin [periplasm]
   Genes: none (spontaneous)

Genes: PFIMIHLI_00326, PFIMIHLI_03997, PFIMIHLI_02314, PFIMIHLI_04284, PFIMIHLI_00828, PFIMIHLI_02182, PFIMIHLI_00469, PFIMIHLI_00471, PFIMIHLI_00470, PFIMIHLI_00472, PFIMIHLI_00377, PFIMIHLI_02990, PFIMIHLI_02432, PFIMIHLI_00376, PFIMIHLI_03833, PFIMIHLI_01341, PFIMIHLI_00242, PFIMIHLI_01214, PFIMIHLI_02962, PFIMIHLI_02963, PFIMIHLI_03926

Subsystem: Transport, Outer Membrane